Dioxin degradation in Methylobacterium extorquens (strain DSM 5838 / DM4)
Subsystem of Path2Models BMID000000140654, a genome-scale metabolic model of Methylobacterium extorquens (strain DSM 5838 / DM4). It holds 11 reactions and 7 genes.
The model assigns no subsystems; reactions are grouped by the KEGG pathway of their KEGG reaction, so a group may be only a fragment of its pathway. Arrows are two-way because the pipeline did not curate directions.

- H2O + 2-Hydroxy-6-oxo-(2'-aminophenyl)-hexa-2,4-dienoate ⇌ H(+) + anthranilate + 2-Hydroxy-2,4-pentadienoate in the intracellular. 2-hydroxy-6-oxo-(2'-aminophenyl)-hexa-2,4-dienoate benzoylhydrolase (EC 3.7.1.-, 3.7.1.13), no gene assigned.
- H(+) + 2,6-Dioxo-6-phenylhexa-3-enoate ⇌ biphenyl-2,3-diol + dioxygen in the intracellular. Biphenyl-2,3-diol:oxygen 1,2-oxidoreductase (decyclizing) (EC 1.13.11.39), encoded by MetaCyc_GJA1_4968_MONOMER.
- H(+) + NADH(2-) + biphenyl + dioxygen ⇌ (1S,2R)-3-phenylcyclohexa-3,5-diene-1,2-diol + NAD(+) in the intracellular. biphenyl,NADH2:oxygen oxidoreductase (2,3-hydroxylating) (EC 1.14.12.18), encoded by METD_RS04940.
- H(+) + biphenyl + dioxygen + NADPH ⇌ (1S,2R)-3-phenylcyclohexa-3,5-diene-1,2-diol + NADP(+) in the intracellular. biphenyl,NADH:oxygen oxidoreductase (2,3-hydroxylating) (EC 1.14.12.18), encoded by METD_RS04940.
- H(+) + dioxygen + NADPH + 4-chlorobiphenyl ⇌ NADP(+) + (1S,2R)-3-(4-chlorophenyl)cyclohexa-3,5-diene-1,2-diol in the intracellular. R05262 (EC 1.14.12.18), encoded by METD_RS04940.
- H(+) + NADH(2-) + dioxygen + 4-chlorobiphenyl ⇌ (1S,2R)-3-(4-chlorophenyl)cyclohexa-3,5-diene-1,2-diol + NAD(+) in the intracellular. biphenyl,NADH:oxygen oxidoreductase (2,3-hydroxylating) (EC 1.14.12.18), encoded by METD_RS04940.
- 2 H(+) + NADH(2-) + salicylate + dioxygen ⇌ CO(2) + catechol + H2O + NAD(+) in the intracellular. salicylate,NADH:oxygen oxidoreductase (1-hydroxylating, decarboxylating) (EC 1.14.13.1), encoded by METD_RS13220 or MetaCyc_GJA1_522_MONOMER or MetaCyc_GJA1_2909_MONOMER.
- H(+) + NADH(2-) + acetyl-CoA(4-) ⇌ CoA + acetaldehyde + NAD(+) in the intracellular. acetaldehyde:NAD+ oxidoreductase (CoA-acetylating) (EC 1.2.1.10), no gene assigned.
- H(+) + 9H-carbazole + dioxygen + NADPH ⇌ 2'-aminobiphenyl-2,3-diol + NADP(+) in the intracellular. 9H-carbazole,NADPH:oxygen oxidoreductase (2,3-hydroxylating) (EC 1.14.12.22), encoded by MetaCyc_GJA1_1084_MONOMER.
- H(+) + 2-Hydroxy-6-oxo-(2'-aminophenyl)-hexa-2,4-dienoate ⇌ 2'-aminobiphenyl-2,3-diol + dioxygen in the intracellular. R05415 (EC 1.13.11.-, 1.13.11.39), encoded by MetaCyc_GJA1_4968_MONOMER.
- (3E)-2-oxohex-3-enedioate ⇌ (3E)-2-oxohex-3-enedioate in the intracellular. R03966 (EC 5.3.2.-, 5.3.2.6), encoded by METD_RS20945.

Genes: METD_RS20945, METD_RS04940, METD_RS13220, MetaCyc_GJA1_522_MONOMER, MetaCyc_GJA1_2909_MONOMER, MetaCyc_GJA1_1084_MONOMER, MetaCyc_GJA1_4968_MONOMER